Stanieria-Cyanosphaera (paromita98/RECONSTRUCTION-OF-GENOME-SCALE-METABOLIC-MODEL): epoxysqualene biosynthesis
Organism: Stanieria cyanosphaera
3 reactions and 1 gene.

- 2 Farnesyldiphosphate => PPi + H+ + Presqualene diphosphate in the cytosol. Farnesyl-diphosphate:farnesyl-diphosphate farnesyltransferase (EC 2.5.1.21), encoded by NC_019748_1_1898149_1897352.
- NADPH + Presqualene diphosphate => PPi + NADP + Supraene in the cytosol. presqualene-diphosphate diphosphate-lyase (reducing, squalene-forming) (EC 2.5.1.21), encoded by NC_019748_1_1898149_1897352.
- NADPH + 2 Farnesyldiphosphate => 2 PPi + H+ + NADP + Supraene in the cytosol. Squalene synthase (EC 2.5.1.21), encoded by NC_019748_1_1898149_1897352.